Sterol Biosynthesis in Saccharomyces cerevisiae S288C
Subsystem of Results_151012_ethanol_0.25_iMM904_NADcorrected_1127_FTHFLm_g_m_n_c (tlawrence3/Tasmanian-Devil), a genome-scale metabolic model of Saccharomyces cerevisiae S288C. It holds 4 reactions and 5 genes.
The model file names no subsystems; reactions are grouped by the subsystem or pathway that their identifiers have in BiGG, VMH, KEGG or MetaCyc, so a group may be only a fragment of its pathway.

reaction | equation | compartment | EC | gene rule | PMID
Hydroxymethylglutaryl CoA reductase | Coenzyme_A + R Mevalonate ⇌ Hydroxymethylglutaryl_CoA | cytosol | 1.1.1.34 | HMG2 or HMG1 | -
Mevalonate kinase  utp | R Mevalonate → R 5 Phosphomevalonate | cytosol | 2.7.1.36 | ERG12 | -
Phosphomevalonate kinase | R 5 Phosphomevalonate → R 5 Diphosphomevalonate | cytosol | 2.7.4.2 | ERG8 | -
Diphosphomevalonate decarboxylase | R 5 Diphosphomevalonate → CO2 + Isopentenyl_diphosphate | cytosol | 4.1.1.33 | MVD1 | -

Genes: MVD1, HMG2, HMG1, ERG12, ERG8